One subsystem of Path2Models BMID000000140553, a genome-scale metabolic model of Bacillus megaterium (strain ATCC 12872 / QMB1551): 3 reactions and 2 genes.
The model assigns no subsystems; reactions are grouped by the KEGG pathway of their KEGG reaction, so a group may be only a fragment of its pathway. Arrows are two-way because the pipeline did not curate directions.

reaction | equation | compartment | EC | gene rule | PMID
1,2-Benzenediol:oxygen oxidoreductase | dioxygen + 2 L-tyrosine zwitterion ⇌ 2 L-dopa zwitterion | intracellular | 1.10.3.1, 1.14.18.1 | BMQ_3385 or MetaCyc_GHSY_3385_MONOMER | -
L-Tyrosine,L-dopa:oxygen oxidoreductase | L-dopa zwitterion + dioxygen + L-tyrosine zwitterion ⇌ L-dopaquinone zwitterion + H2O + L-dopa zwitterion | intracellular | 1.10.3.1, 1.14.18.1 | BMQ_3385 | -
R02962 | H(+) + leucodopachrome ⇌ L-dopaquinone zwitterion | intracellular | - | - | -

Subsystem: Betalain biosynthesis